# Cardiolipin Biosynthesis CL(18:1(9Z)/16:1(9Z)/20:5(5Z,8Z,11Z,14Z,17Z)/20:5(5Z,8Z,11Z,14Z,17Z)) (PW216060)

Organism: Homo sapiens
Category: Metabolic

## Summary
Cardiolipin (CL) is an important component of the inner mitochondrial membrane where it constitutes about 20% of the total lipid composition. It is essential for the optimal function of numerous enzymes that are involved in mitochondrial energy metabolism (Wikipedia). Cardiolipin biosynthesis occurs mainly in the mitochondria, but there also exists an alternative synthesis route for CDP-diacylglycerol that takes place in the endoplasmic reticulum. This second route may supplement this pathway. All membrane-localized enzymes are coloured dark green in the image. First, dihydroxyacetone phosphate (or glycerone phosphate) from glycolysis is used by the cytosolic enzyme glycerol-3-phosphate dehydrogenase [NAD(+)] to synthesize sn-glycerol 3-phosphate. Second, the mitochondrial outer membrane enzyme glycerol-3-phosphate acyltransferase esterifies an acyl-group to the sn-1 position of sn-glycerol 3-phosphate to form 1-acyl-sn-glycerol 3-phosphate (lysophosphatidic acid or LPA). Third, the enzyme 1-acyl-sn-glycerol-3-phosphate acyltransferase converts LPA into phosphatidic acid (PA or 1,2-diacyl-sn-glycerol 3-phosphate) by esterifying an acyl-group to the sn-2 position of the glycerol backbone. PA is then transferred to the inner mitochondrial membrane to continue cardiolipin synthesis. Fourth, magnesium-dependent phosphatidate cytidylyltransferase catalyzes the conversion of PA into CDP-diacylglycerol. Fifth, CDP-diacylglycerol--glycerol-3-phosphate 3-phosphatidyltransferase synthesizes phosphatidylglycerophosphate (PGP). Sixth, phosphatidylglycerophosphatase and protein-tyrosine phosphatase dephosphorylates PGP to form phosphatidylglycerol (PG). Last, cardiolipin synthase catalyzes the synthesis of cardiolipin by transferring a phosphatidyl group from a second CDP-diacylglycerol to PG. It requires a divalent metal cation cofactor.

## Proteins
Glycerol-3-phosphate dehydrogenase [NAD(+)], cytoplasmic (GPD1, P21695); 1-Acyl-sn-glycerol-3-phosphate acyltransferase epsilon (AGPAT5, Q9NUQ2); Phosphatidate cytidylyltransferase 2 (CDS2, O95674); CDP-diacylglycerol--glycerol-3-phosphate 3-phosphatidyltransferase, mitochondrial (PGS1, Q32NB8); Phosphatidylglycerophosphatase and protein-tyrosine phosphatase 1 (PTPMT1, Q8WUK0); Cardiolipin synthase (CRLS1, Q9UJA2); Glycerol-3-phosphate acyltransferase

## Genes in the diagram
GPAM

## Metabolites
CDP-DG(18:1(9Z)/16:1(9Z)); CDP-DG(20:5(5Z,8Z,11Z,14Z,17Z)/20:5(5Z,8Z,11Z,14Z,17Z)); Coenzyme A; Cytidine monophosphate; Cytidine triphosphate; Dihydroxyacetone phosphate; Glycerol 3-phosphate; Hydrogen Ion; LysoPA(18:1(9Z)/0:0); NAD; NADH; Oleoyl-CoA; PA(18:1(9Z)/16:1(9Z)); Palmitoleyl-CoA; PG(16:0/16:0); PGP(18:1(9Z)/16:1(9Z)); Phosphate; Pyrophosphate; Water

## Reactions among these elements
1. Dihydroxyacetone phosphate + NADH => Glycerol 3-phosphate + NAD; enzyme: Glycerol-3-phosphate dehydrogenase [NAD(+)], cytoplasmic (GPD1)
2. Oleoyl-CoA + Glycerol 3-phosphate => Coenzyme A + LysoPA(18:1(9Z)/0:0); enzyme: Glycerol-3-phosphate acyltransferase (GPAM), glycerol-3-phosphate acyltransferase
3. LysoPA(18:1(9Z)/0:0) + Palmitoleyl-CoA => PA(18:1(9Z)/16:1(9Z)) + Coenzyme A; enzyme: 1-Acyl-sn-glycerol-3-phosphate acyltransferase epsilon (AGPAT5)
4. Cytidine triphosphate + PA(18:1(9Z)/16:1(9Z)) => Pyrophosphate + CDP-DG(18:1(9Z)/16:1(9Z)); enzyme: Phosphatidate cytidylyltransferase 2 (CDS2)
5. CDP-DG(18:1(9Z)/16:1(9Z)) + Glycerol 3-phosphate => PGP(18:1(9Z)/16:1(9Z)) + Cytidine monophosphate; enzyme: CDP-diacylglycerol--glycerol-3-phosphate 3-phosphatidyltransferase, mitochondrial (PGS1)

## References
PMID 16678169, PMID 21173190, PMID 22409430, PMID 18238778